Phospholipid Biosynthesis CL(16:0/17:0cycw7/17:0cycw7/17:0cycw7) (SMP0001367, PW001351)

Organism: Escherichia coli
Category: Metabolic

Description
Phospholipids are membrane components in E. coli. The major phospholipids of E. coli are phosphatidylethanolamine, phosphatidylglycerol, and cardiolipin. All phospholipids contain sn-glycerol-3-phosphate esterified with fatty acids at the sn-1 and sn-2 positions. The reaction starts from a glycerone phosphate (dihydroxyacetone phosphate) produced in glycolysis. The glycerone phosphate is transformed into an sn-glycerol 3-phosphate (glycerol 3 phosphate) by NADPH-driven glycerol-3-phosphate dehydrogenase. sn-Glycerol 3-phosphate is transformed to a 1-acyl-sn-glycerol 3-phosphate (lysophosphatidic acid). This can be achieved by an sn-glycerol-3-phosphate acyltransferase that interacts either with a long-chain acyl-CoA or with an acyl-[acp]. The 1-acyl-sn-glycerol 3-phosphate is transformed into a 1,2-diacyl-sn-glycerol 3-phosphate (phosphatidic acid) through a 1-acylglycerol-3-phosphate O-acyltransferase. This compound is then converted into a CPD-diacylglycerol through a CTP phosphatidate cytididyltransferase. CPD-diacylglycerol can be transformed either into an L-1-phosphatidylserine or an L-1-phosphatidylglycerol-phosphate through a phosphatidylserine synthase or a phosphatidylglycerophosphate synthase, respectively. The L-1-phosphatidylserine transforms into L-1-phosphatidylethanolamine through a phosphatidylserine decarboxylase. On the other hand, L-1-phosphatidylglycerol-phosphate gets transformed into an L-1-phosphatidyl-glycerol through a phosphatidylglycerophosphatase. These 2 products combine to produce a cardiolipin and an ethanolamine. The L-1 phosphatidyl-glycerol can also interact with cardiolipin synthase resulting in a glycerol and a cardiolipin.

Reactions and transport
1. Dihydroxyacetone phosphate + Hydrogen Ion + NADPH => NADP + Glycerol 3-phosphate; catalysed by glycerol-3-phosphate dehydrogenase (aerobic) (gpsA); EC 1.1.1.94
2. Acyl carrier protein (acpP) + Glycerol 3-phosphate => Acyl carrier protein (acpP) + LPA(18:1(9Z)/0:0); catalysed by Glycerol-3-phosphate acyltransferase (plsB)
3. LPA(18:1(9Z)/0:0) + Stearoyl-CoA => Coenzyme A + DG(19:1(9Z)/18:1(9Z)/0:0); catalysed by 1-acyl-sn-glycerol-3-phosphate acyltransferase (plsC)
4. Cytidine triphosphate + Hydrogen Ion + DG(19:1(9Z)/18:1(9Z)/0:0) => CDP-DG(19:1(9Z)/18:1(9Z)) + Pyrophosphate; catalysed by Phosphatidate cytidylyltransferase (cdsA)
5. CDP-DG(19:1(9Z)/18:1(9Z)) + Glycerol 3-phosphate => Cytidine monophosphate + Hydrogen Ion + PGP(18:1(9Z)/18:1(9Z)); catalysed by CDP-diacylglycerol--glycerol-3-phosphate 3-phosphatidyltransferase (pgsA)
6. CDP-DG(19:1(9Z)/18:1(9Z)) + L-Serine => Cytidine monophosphate + Hydrogen Ion + PS(19:iso/18:1(9Z)); catalysed by CDP-diacylglycerol--serine O-phosphatidyltransferase (pssA)
7. Acyl carrier protein (acpP) + LPA(18:1(9Z)/0:0) => Acyl carrier protein (acpP) + DG(19:1(9Z)/18:1(9Z)/0:0); catalysed by 1-acyl-sn-glycerol-3-phosphate acyltransferase (plsC)
8. Octadecenoyl-CoA (N-C18:1CoA) + Glycerol 3-phosphate => Coenzyme A + LPA(18:1(9Z)/0:0); catalysed by Glycerol-3-phosphate acyltransferase (plsB)
9. Hydrogen Ion + PS(17:0/17:0) => PE(17:0cycw7c/17:0cycw7c) + Carbon dioxide; catalysed by Phosphatidylserine decarboxylase proenzyme (psd)
10. PGP(16:0/16:1(9Z)) + Water => PG(16:0/17:0cycw7c) + Phosphate; catalysed by phosphatidylglycerophosphatase (pgpB, pgpA)
11. PE(17:0cycw7c/17:0cycw7c) + PG(16:0/17:0cycw7c) => Ethanolamine + CL(16:0/17:0cycw7c/17:0cycw7c/17:0cycw7c); catalysed by cardiolipin synthase c (clsC)

Linked pathways
glycolysis and pyruvate dehydrogenase (SMP00807)

Proteins
1-acyl-sn-glycerol-3-phosphate acyltransferase (plsC, P26647); Glycerol-3-phosphate dehydrogenase [NAD(P)+] (gpsA, P0A6S7); Phosphatidylglycerophosphatase A (pgpA, P18200); CDP-diacylglycerol--serine O-phosphatidyltransferase (pssA, P23830); Acyl carrier protein (acpP, P0A6A8); Glycerol-3-phosphate acyltransferase (plsB, P0A7A7); CDP-diacylglycerol--glycerol-3-phosphate 3-phosphatidyltransferase (pgsA, P0ABF8); cardiolipin synthase c (clsC, P75919); Phosphatidate cytidylyltransferase (cdsA, P0ABG1); Phosphatidylserine decarboxylase proenzyme (psd, P0A8K1); Phosphatidylglycerophosphatase B (pgpB, P0A924)

Metabolites
CDP-DG(19:1(9Z)/18:1(9Z)); CL(16:0/17:0cycw7c/17:0cycw7c/17:0cycw7c); Carbon dioxide; Coenzyme A; Cytidine monophosphate; Cytidine triphosphate; DG(19:1(9Z)/18:1(9Z)/0:0); Dihydroxyacetone phosphate; Ethanolamine; Glycerol 3-phosphate; Hydrogen Ion; L-Serine; LPA(18:1(9Z)/0:0); NADP; NADPH; Octadecenoyl-CoA (N-C18:1CoA); PE(17:0cycw7c/17:0cycw7c); PG(16:0/17:0cycw7c); PGP(16:0/16:1(9Z)); PGP(18:1(9Z)/18:1(9Z)); PS(17:0/17:0); PS(19:iso/18:1(9Z)); Phosphate; Pyrophosphate; Stearoyl-CoA; Water

References
PMID 26443744